One subsystem of SRR9222409.asm1 (Gibbons-Lab/2021_microbiome_course_data), a genome-scale metabolic model of an organism or community that the file does not name: 5 reactions and 10 genes.
The model file names no subsystems; reactions are grouped by the subsystem or pathway that their identifiers have in BiGG, VMH, KEGG or MetaCyc, so a group may be only a fragment of its pathway.

reaction | equation | compartment | EC | gene rule | PMID
FRD5 | Fumarate + Menaquinol 6 -> Menaquinone 6 + Succinate | cytosol | 1.3.99.1 | k141_26_180 | -
2-oxoglutarate synthase (rev) | 2-Oxoglutarate + CoA + Oxidized ferredoxin -> H+ + CO2 + Reduced ferredoxin + Succinyl-CoA | cytosol | 1.2.7.3 | k141_112_73 and k141_112_74 | -
Pyruvate carboxylase | ATP + Bicarbonate + Pyruvate -> ADP + H+ + Oxaloacetate + Phosphate | cytosol | 6.4.1.1 | k141_102_81 or k141_10_48 or k141_23_80 or (k141_102_82 and k141_10_48) | -
Pyruvate dehydrogenase (dihydrolipoamide dehydrogenase) reversible | Dihydrolipoamide + NAD+ -> H+ + Lipoamide + NADH | cytosol | 1.8.1.4 | k141_15_101 or k141_27_24 or k141_77_49 | -
Oxoglutarate dehydrogenase (lipoamide) | 2-Oxoglutarate + H+ + Lipoamide <-> CO2 + S Succinyldihydrolipoamide | cytosol | 1.2.4.2 | - | -

Genes: k141_26_180, k141_112_73, k141_112_74, k141_102_81, k141_10_48, k141_23_80, k141_102_82, k141_15_101, k141_27_24, k141_77_49

Subsystem: TCA cycle